One subsystem of SRR9220153.asm1 (Gibbons-Lab/2021_microbiome_course_data), a genome-scale metabolic model of an organism or community that the file does not name: 7 reactions and 12 genes.
The model file names no subsystems; reactions are grouped by the subsystem or pathway that their identifiers have in BiGG, VMH, KEGG or MetaCyc, so a group may be only a fragment of its pathway.

1. Acetyl CoA C acyltransferase  decanoyl CoA, EC 2.3.1.16
   Acetyl-CoA + Decanoyl CoA <-> 3-Oxododecanoyl-CoA + CoA  (cytosol)
   Genes: k141_117_90

2. Acetyl CoA C acyltransferase  dodecanoyl CoA
   Acetyl-CoA + Dodecanoyl CoA n C120CoA <-> 3-Oxotetradecanoyl-CoA + CoA  (cytosol)
   Genes: k141_117_90

3. Acyl CoA dehydrogenase  decanoyl CoA, EC 1.3.99.3
   Decanoyl CoA + NAD+ <-> Trans-Dec-2-enoyl-CoA + H+ + NADH  (cytosol)
   Genes: k141_297_72

4. Acyl CoA dehydrogenase  dodecanoyl CoA
   Dodecanoyl CoA n C120CoA + NAD+ <-> H+ + NADH + Trans Dodec 2 enoyl CoA  (cytosol)
   Genes: k141_297_72

5. 3 hydroxyacyl CoA dehydratase  3 hydroxydodecanoyl CoA, EC 4.2.1.17, 4.2.1.74
   (S)-3-Hydroxydodecanoyl-CoA <-> H2O + Trans Dodec 2 enoyl CoA  (cytosol)
   Genes: k141_21_6 or k141_78_5

6. Acyl-CoA dehydrogenase (hexadecanoyl-CoA)
   NAD+ + Palmitoyl-CoA (n-C16:0CoA) <-> H+ + Trans-Hexadec-2-enoyl-CoA + NADH  (cytosol)
   Genes: k141_272_80 or k141_297_72

7. B-ketoacyl synthetase (n-C14:0), EC 2.3.1.41
   Acetyl-CoA + 17 H+ + 6 Malonyl CoA + 12 NADPH -> 6 CO2 + 7 CoA + 5 H2O + 12 NADP+ + Tetradecanoate (n-C14:0)  (cytosol)
   Genes: (k141_231_49 and k141_231_51 and k141_231_52 and k141_231_53 and k141_274_35) or (k141_231_49 and k141_231_51 and k141_231_52 and k141_231_53 and k141_253_78 and k141_28_46)

Genes: k141_117_90, k141_297_72, k141_272_80, k141_21_6, k141_78_5, k141_231_49, k141_231_51, k141_231_52, k141_231_53, k141_274_35, k141_253_78, k141_28_46

Subsystem: Lipids